One subsystem of AGORA2 Streptococcus pneumoniae GA44452, a genome-scale metabolic model of Streptococcus pneumoniae GA44452, version 2.01: 8 reactions and 8 genes.

reaction | equation | compartment | EC | gene rule | PMID
D-Fructose 1-Phosphate D-Glyceraldehyde-3-Phosphate-Lyase | D-Fructose 1-phosphate ⇌ Dihydroxyacetone phosphate + D-Glyceraldehyde | cytosol | 4.1.2.13 | SPAR84_RS06295 | -
L-fuculose 1-phosphate aldolase | L-Fuculose 1-phosphate ⇌ Dihydroxyacetone phosphate + (S)-lactaldehyde | cytosol | 4.1.2.17 | SPAR84_RS13895 | -
L-fucose isomerase | L-fucose ⇌ L-fuculose | cytosol | 5.3.1.25 | SPAR84_RS13860 | -
L-fuculokinase | ATP + L-fuculose → ADP + L-Fuculose 1-phosphate + proton | cytosol | 2.7.1.51 | SPAR84_RS13900 | -
Hexokinase (D-Fructose:ATP) | ATP + D-Fructose → ADP + D-Fructose 6-phosphate + proton | cytosol | 2.7.1.1, 2.7.1.4 | SPAR84_RS11530 | -
mannitol-1-phosphate 5-dehydrogenase | D-Mannitol 1-phosphate + Nicotinamide adenine dinucleotide ⇌ D-Fructose 6-phosphate + proton + Nicotinamide adenine dinucleotide - reduced | cytosol | 1.1.1.17 | SPAR84_RS05405 | -
Mannose-6-Phosphate Isomerase | D-Mannose 6-phosphate ⇌ D-Fructose 6-phosphate | cytosol | 5.3.1.8 | SPAR84_RS06870 | -
Alpha-galactosidase (EC 3.2.1.22) | Water + mannotriose (beta-1,4) ⇌ D-Galactose + Melibiose | cytosol | 3.2.1.22 | SPAR84_RS12335 | -

Subsystem: Fructose and mannose metabolism